Purine and Pyrimidine Biosynthesis in an organism or community that the file does not name
Subsystem of SRR9274939.asm1 (Gibbons-Lab/2021_microbiome_course_data), a genome-scale metabolic model of an organism or community that the file does not name. It holds 28 reactions and 32 genes.
The model file names no subsystems; reactions are grouped by the subsystem or pathway that their identifiers have in BiGG, VMH, KEGG or MetaCyc, so a group may be only a fragment of its pathway.

1. Adenylosuccinate synthase, EC 6.3.4.4
   L-Aspartate + GTP + IMP → N6-(1,2-Dicarboxyethyl)-AMP + GDP + 2 H+ + Phosphate  (cytosol)
   Genes: k141_2_74

2. Adenylsuccinate lyase, EC 4.3.2.2
   N6-(1,2-Dicarboxyethyl)-AMP ⇌ AMP + Fumarate  (cytosol)
   Genes: k141_26_89 or k141_45_100

3. Adenylosuccinate lyase, EC 4.3.2.2
   (S)-2-[5-Amino-1-(5-phospho-D-ribosyl)imidazole-4-carboxamido]succinate ⇌ 5-Amino-1-(5-Phospho-D-ribosyl)imidazole-4-carboxamide + Fumarate  (cytosol)
   Genes: k141_26_89 or k141_45_100

4. Phosphoribosylaminoimidazolecarboxamide formyltransferase, EC 2.1.2.3
   10-Formyltetrahydrofolate + 5-Amino-1-(5-Phospho-D-ribosyl)imidazole-4-carboxamide ⇌ 5-Formamido-1-(5-phospho-D-ribosyl)imidazole-4-carboxamide + 5,6,7,8-Tetrahydrofolate  (cytosol)
   Genes: k141_28_29

5. IMP cyclohydrolase, EC 2.1.2.3, 3.5.4.10
   H2O + IMP ⇌ 5-Formamido-1-(5-phospho-D-ribosyl)imidazole-4-carboxamide  (cytosol)
   Genes: k141_28_29

6. Phosphoribosylglycinamide formyltransferase, EC 2.1.2.2
   10-Formyltetrahydrofolate + N1-(5-Phospho-D-ribosyl)glycinamide ⇌ N2-Formyl-N1-(5-phospho-D-ribosyl)glycinamide + H+ + 5,6,7,8-Tetrahydrofolate  (cytosol)
   Genes: k141_45_32 or k141_45_51

7. Phosphoribosylformylglycinamidine synthase, EC 6.3.5.3
   ATP + N2-Formyl-N1-(5-phospho-D-ribosyl)glycinamide + L-Glutamine + H2O → ADP + 2-(Formamido)-N1-(5-phospho-D-ribosyl)acetamidine + L-Glutamate + 2 H+ + Phosphate  (cytosol)
   Genes: k141_45_49

8. Phosphoribosylaminoimidazole synthase, EC 6.3.3.1
   ATP + 2-(Formamido)-N1-(5-phospho-D-ribosyl)acetamidine → ADP + 5-amino-1-(5-phospho-D-ribosyl)imidazole + H+ + Phosphate  (cytosol)
   Genes: k141_45_32 or k141_45_33

9. Phosphoribosylaminoimidazole carboxylase, EC 6.3.4.18
   5-amino-1-(5-phospho-D-ribosyl)imidazole + ATP + Bicarbonate → 5-phosphoribosyl-5-carboxyaminoimidazole + ADP + H+ + Phosphate  (cytosol)
   Genes: k141_45_25 or k141_45_26

10. Phosphoribosylaminoimidazole carboxylase (mutase rxn), EC 5.4.99.18
   5-amino-1-(5-phospho-D-ribosyl)imidazole-4-carboxylate ⇌ 5-phosphoribosyl-5-carboxyaminoimidazole  (cytosol)
   Genes: k141_45_25

11. Fumarate dependent DHORD, EC 1.3.98.1
   (S)-Dihydroorotate + Fumarate → Orotate + Succinate  (cytosol)
   Genes: k141_6_9

12. Orotate phosphoribosyltransferase, EC 2.4.2.10
   Orotidine 5'-phosphate + Diphosphate ⇌ Orotate + 5-Phospho-alpha-D-ribose 1-diphosphate  (cytosol)
   Genes: k141_28_25 or k141_37_39

13. Glutamine phosphoribosyldiphosphate amidotransferase, EC 2.4.2.14
   L-Glutamine + H2O + 5-Phospho-alpha-D-ribose 1-diphosphate → L-Glutamate + Diphosphate + 5-Phospho-beta-D-ribosylamine  (cytosol)
   Genes: k141_45_34

14. Phosphoribosylglycinamide synthase, EC 6.3.4.13
   ATP + Glycine + 5-Phospho-beta-D-ribosylamine ⇌ ADP + N1-(5-Phospho-D-ribosyl)glycinamide + H+ + Phosphate  (cytosol)
   Genes: k141_45_32

15. GAR transformylase-T, EC 2.1.2.-
   ATP + Formate + N1-(5-Phospho-D-ribosyl)glycinamide → ADP + N2-Formyl-N1-(5-phospho-D-ribosyl)glycinamide + H+ + Phosphate  (cytosol)
   Genes: k141_45_51

16. Aspartate carbamoyltransferase, EC 2.1.3.2
   L-Aspartate + Carbamoyl phosphate → N-Carbamoyl-L-aspartate + H+ + Phosphate  (cytosol)
   Genes: k141_26_169 or k141_37_45 or (k141_37_44 and k141_37_45)

17. Dihydroorotase, EC 3.5.2.3
   (S)-Dihydroorotate + H2O ⇌ N-Carbamoyl-L-aspartate + H+  (cytosol)
   Genes: k141_37_43 or k141_37_45

18. CTP synthase (glutamine), EC 6.3.4.2
   ATP + L-Glutamine + H2O + UTP → ADP + CTP + L-Glutamate + 2 H+ + Phosphate  (cytosol)
   Genes: k141_38_66

19. Dihydoorotic acid dehydrogenase (quinone8)
   (S)-Dihydroorotate + Ubiquinone-8 → Orotate + Ubiquinol-8  (cytosol)
   Genes: k141_37_40 or k141_6_9

20. Dihydroorotic acid (menaquinone-8)
   (S)-Dihydroorotate + Menaquinone 8 → Menaquinol 8 + Orotate  (cytosol)
   Genes: k141_37_40 or k141_6_9 or (k141_37_40 and k141_37_41)

21. Dihydoorotic acid dehydrogenase  irreversible, EC 1.3.99.11
   (S)-Dihydroorotate + O2 → Hydrogen peroxide + Orotate  (cytosol)
   Genes: k141_37_40 and k141_37_41

22. IMP dehydrogenase, EC 1.1.1.205
   H2O + IMP + NAD+ → H+ + NADH + Xanthosine 5'-phosphate  (cytosol)
   Genes: k141_27_206 or k141_5_15 or (k141_27_206 and k141_5_15)

23. GMP synthase, EC 6.3.5.2
   ATP + Ammonium + Xanthosine 5'-phosphate → AMP + GMP + 2 H+ + Diphosphate  (cytosol)
   Genes: k141_1_22 or k141_65_16

24. Guanylate kinase  GMPdATP, EC 2.7.4.8
   DATP + GMP ⇌ DADP + GDP  (cytosol)
   Genes: k141_26_171

25. GMP synthase, EC 6.3.5.2
   ATP + L-Glutamine + H2O + Xanthosine 5'-phosphate → AMP + L-Glutamate + GMP + 2 H+ + Diphosphate  (cytosol)
   Genes: k141_1_22 or k141_65_16

26. Orotidine-5'-phosphate decarboxylase, EC 4.1.1.23
   H+ + Orotidine 5'-phosphate → CO2 + UMP  (cytosol)
   Genes: k141_37_39 or k141_37_42

27. Phosphoribosylaminoimidazolesuccinocarboxamide synthase, EC 6.3.2.6
   5-amino-1-(5-phospho-D-ribosyl)imidazole-4-carboxylate + L-Aspartate + ATP → (S)-2-[5-Amino-1-(5-phospho-D-ribosyl)imidazole-4-carboxamido]succinate + ADP + H+ + Phosphate  (cytosol)
   Genes: k141_45_50

28. YUMP synthetase
   Alpha-D-Ribose 5-phosphate + Uracil ⇌ H2O + Pseudouridine 5 phosphate  (cytosol)
   Genes: k141_27_98 or k141_28_32 or k141_52_36 or (k141_26_224 and k141_28_32)

Genes: k141_26_89, k141_45_100, k141_2_74, k141_28_29, k141_45_25, k141_45_26, k141_26_169, k141_37_45, k141_37_44, k141_38_66, k141_37_40, k141_6_9, k141_37_41, k141_37_43, k141_45_32, k141_45_51, k141_26_171, k141_45_34, k141_1_22, k141_65_16, k141_27_206, k141_5_15, k141_37_39, k141_37_42, k141_28_25, k141_45_33, k141_45_50, k141_45_49, k141_27_98, k141_28_32, k141_52_36, k141_26_224